A KEGG organism pathway
Organism: Acetobacter sp. JWB (Prokaryotes > Bacteria > Alphaproteobacteria > Acetobacter)
Derived from the reference map by orthology, which does not show that the pathway is active here.

Reaction sequence 1:
(1) D-Glucose 1-phosphate => dTDP-glucose. dTTP + D-Glucose 1-phosphate <=> Diphosphate + dTDP-glucose (R02328, EC 2.7.7.24). Catalysed by glucose-1-phosphate thymidylyltransferase: rfbA (DS739_12570).
(2) dTDP-glucose => dTDP-4-oxo-6-deoxy-D-glucose. dTDP-glucose <=> dTDP-4-oxo-6-deoxy-D-glucose + H2O (R06513, EC 4.2.1.46). Catalysed by dTDP-glucose 4,6-dehydratase: rfbB (DS739_12565).
(3) dTDP-4-oxo-6-deoxy-D-glucose <=> dTDP-4-dehydro-beta-L-rhamnose (R06514, EC 5.1.3.13). Catalysed by dTDP-4-dehydrorhamnose 3,5-epimerase: rfbC (DS739_12575).
(4) dTDP-4-dehydro-beta-L-rhamnose => dTDP-L-rhamnose. dTDP-L-rhamnose + NADP+ <=> dTDP-4-dehydro-beta-L-rhamnose + NADPH + H+ (R02777, EC 1.1.1.133). Catalysed by dTDP-4-dehydrorhamnose reductase: rfbD (DS739_12580).

Reaction sequence 2:
(1) D-Fructose 6-phosphate <=> D-Mannose 6-phosphate. D-Mannose 6-phosphate <=> D-Fructose 6-phosphate (R00772, EC 5.3.1.8). Catalysed by mannose-1-phosphate guanylyltransferase / mannose-6-phosphate isomerase: DS739_09170.
(2) D-Mannose 6-phosphate <=> D-Mannose 1-phosphate (R01818, EC 5.4.2.8). Catalysed by phosphomannomutase: DS739_05830.
(3) D-Mannose 1-phosphate => GDP-mannose. GTP + D-Mannose 1-phosphate <=> Diphosphate + GDP-mannose (R00885, EC 2.7.7.13). Catalysed by mannose-1-phosphate guanylyltransferase / mannose-6-phosphate isomerase: DS739_09170.

Reaction sequence 3:
(1) UDP-glucose => UDP-glucuronate. UDP-glucose + H2O + 2 NAD+ <=> UDP-glucuronate + 2 NADH + 2 H+ (R00286, EC 1.1.1.22). Catalysed by UDPglucose 6-dehydrogenase: DS739_08985.
(2) UDP-glucuronate <=> UDP-D-galacturonate (R01385, EC 5.1.3.6). Catalysed by UDP-glucuronate 4-epimerase: DS739_11740.

Reaction sequence 4:
(1) UDP-glucose <=> UDP-alpha-D-galactose (R00291, EC 5.1.3.2). Catalysed by UDP-glucose 4-epimerase: galE (DS739_04545), galE (DS739_09015).
(2) UDP-alpha-D-galactose <=> UDP-alpha-D-galactofuranose (R00505, EC 5.4.99.9). Catalysed by UDP-galactopyranose mutase: glf (DS739_08925).

Reaction sequence 5 (genes listed for only part of it):
(1) D-Fructose 6-phosphate => D-Glucosamine 6-phosphate. L-Glutamine + D-Fructose 6-phosphate <=> L-Glutamate + D-Glucosamine 6-phosphate (R00768, EC 2.6.1.16). Catalysed by glutamine---fructose-6-phosphate transaminase (isomerizing): glmS (DS739_08245).
(2) D-Glucosamine 6-phosphate => alpha-D-Glucosamine 1-phosphate. Reaction R02060. No gene is listed for this step.
(3) alpha-D-Glucosamine 1-phosphate => N-Acetyl-alpha-D-glucosamine 1-phosphate. Acetyl-CoA + alpha-D-Glucosamine 1-phosphate <=> CoA + N-Acetyl-alpha-D-glucosamine 1-phosphate (R05332, EC 2.3.1.157). Catalysed by bifunctional UDP-N-acetylglucosamine pyrophosphorylase / glucosamine-1-phosphate N-acetyltransferase: DS739_08240.
(4) N-Acetyl-alpha-D-glucosamine 1-phosphate => UDP-N-acetyl-alpha-D-glucosamine. UTP + N-Acetyl-alpha-D-glucosamine 1-phosphate <=> Diphosphate + UDP-N-acetyl-alpha-D-glucosamine (R00416, EC 2.7.7.23). Catalysed by bifunctional UDP-N-acetylglucosamine pyrophosphorylase / glucosamine-1-phosphate N-acetyltransferase: DS739_08240.
(5) UDP-N-acetyl-alpha-D-glucosamine => UDP-N-acetyl-3-(1-carboxyvinyl)-D-glucosamine. Phosphoenolpyruvate + UDP-N-acetyl-alpha-D-glucosamine <=> UDP-N-acetyl-3-(1-carboxyvinyl)-D-glucosamine + Orthophosphate (R00660, EC 2.5.1.7). Catalysed by UDP-N-acetylglucosamine 1-carboxyvinyltransferase: murA (DS739_02090).
(6) UDP-N-acetyl-3-(1-carboxyvinyl)-D-glucosamine => UDP-N-acetylmuramate. UDP-N-acetylmuramate + NAD+ <=> UDP-N-acetyl-3-(1-carboxyvinyl)-D-glucosamine + NADH + H+ (R03191, EC 1.3.1.98). Catalysed by UDP-N-acetylmuramate dehydrogenase: DS739_09675. Alternatively: UDP-N-acetylmuramate + NADP+ <=> UDP-N-acetyl-3-(1-carboxyvinyl)-D-glucosamine + NADPH + H+ (R03192, EC 1.3.1.98). Catalysed by UDP-N-acetylmuramate dehydrogenase: DS739_09675.

Reaction sequence 6 (genes listed for only part of it):
(1) D-Ribulose 5-phosphate => D-Arabinose 5-phosphate. D-Arabinose 5-phosphate <=> D-Ribulose 5-phosphate (R01530, EC 5.3.1.13). Catalysed by arabinose-5-phosphate isomerase: DS739_03635.
(2) D-Arabinose 5-phosphate => 3-Deoxy-D-manno-octulosonate 8-phosphate. 3-Deoxy-D-manno-octulosonate 8-phosphate + Orthophosphate <=> Phosphoenolpyruvate + D-Arabinose 5-phosphate + H2O (R03254, EC 2.5.1.55). Catalysed by 2-dehydro-3-deoxyphosphooctonate aldolase (KDO 8-P synthase): DS739_06375.
(3) 3-Deoxy-D-manno-octulosonate 8-phosphate => 3-Deoxy-D-manno-octulosonate. Reaction R03350. No gene is listed for this step.
(4) 3-Deoxy-D-manno-octulosonate => CMP-3-deoxy-D-manno-octulosonate. CTP + 3-Deoxy-D-manno-octulosonate <=> Diphosphate + CMP-3-deoxy-D-manno-octulosonate (R03351, EC 2.7.7.38). Catalysed by 3-deoxy-manno-octulosonate cytidylyltransferase (CMP-KDO synthetase): DS739_06175.

Reaction sequence 7 (genes listed for only part of it):
(1) Sedoheptulose 7-phosphate => D-glycero-beta-D-manno-Heptose 7-phosphate. Reaction R05645. No gene is listed for this step.
(2) D-glycero-beta-D-manno-Heptose 7-phosphate => D-glycero-beta-D-manno-Heptose 1,7-bisphosphate. ATP + D-glycero-beta-D-manno-Heptose 7-phosphate <=> ADP + D-glycero-beta-D-manno-Heptose 1,7-bisphosphate (R05646, EC 2.7.1.167). Catalysed by D-beta-D-heptose 7-phosphate kinase / D-beta-D-heptose 1-phosphate adenosyltransferase: DS739_03665.
(3) D-glycero-beta-D-manno-Heptose 1,7-bisphosphate => D-glycero-beta-D-manno-Heptose 1-phosphate. Reaction R05647. No gene is listed for this step.
(4) D-glycero-beta-D-manno-Heptose 1-phosphate => ADP-D-glycero-beta-D-manno-heptose. ATP + D-glycero-beta-D-manno-Heptose 1-phosphate <=> Diphosphate + ADP-D-glycero-beta-D-manno-heptose (R05644, EC 2.7.7.70). Catalysed by D-beta-D-heptose 7-phosphate kinase / D-beta-D-heptose 1-phosphate adenosyltransferase: DS739_03665.
(5) ADP-D-glycero-beta-D-manno-heptose <=> ADP-L-glycero-beta-D-manno-heptose (R05176, EC 5.1.3.20). Catalysed by ADP-L-glycero-D-manno-heptose 6-epimerase: rfaD (DS739_11245).

Reaction sequence 8 (genes listed for only part of it):
(1) alpha-D-Glucose => alpha-D-Glucose 6-phosphate. Reaction R01786 or R02189. No gene is listed for this step.
(2) alpha-D-Glucose 6-phosphate => D-Glucose 1-phosphate. D-Glucose 1-phosphate <=> alpha-D-Glucose 6-phosphate (R00959, EC 5.4.2.2). Catalysed by phosphoglucomutase: DS739_00095.
(3) D-Glucose 1-phosphate => UDP-glucose. UTP + D-Glucose 1-phosphate <=> Diphosphate + UDP-glucose (R00289, EC 2.7.7.9). Catalysed by UTP--glucose-1-phosphate uridylyltransferase: galU (DS739_05825).

Further reactions:
- UDP-2-acetamido-2-deoxy-alpha-D-ribo-hex-3-uluronate => UDP-2-acetamido-3-amino-2,3-dideoxy-alpha-D-glucuronate. UDP-2-acetamido-2-deoxy-alpha-D-ribo-hex-3-uluronate + L-Glutamate <=> UDP-2-acetamido-3-amino-2,3-dideoxy-alpha-D-glucuronate + 2-Oxoglutarate (R10141, EC 2.6.1.98). Catalysed by UDP-2-acetamido-2-deoxy-ribo-hexuluronate aminotransferase: DS739_00595.
- 1,6-Anhydro-N-acetyl-beta-muramate => N-Acetylmuramic acid 6-phosphate. ATP + 1,6-Anhydro-N-acetyl-beta-muramate + H2O <=> ADP + N-Acetylmuramic acid 6-phosphate (R12755, EC 2.7.1.170). Catalysed by anhydro-N-acetylmuramic acid kinase: DS739_10640.
- alpha-D-Glucose 6-phosphate <=> D-Fructose 6-phosphate (R13199, EC 5.3.1.9). Catalysed by transaldolase / glucose-6-phosphate isomerase: DS739_11315.
- UDP-L-arabinose <=> UDP-L-arabinofuranose (R09009, EC 5.4.99.9). Catalysed by UDP-galactopyranose mutase: glf.
- D-Fructose => D-Fructose 6-phosphate. ATP + D-Fructose <=> ADP + D-Fructose 6-phosphate (R00760, EC 2.7.1.4). Catalysed by fructokinase: DS739_07715.

The pathway described above: Biosynthesis of nucleotide sugars - Acetobacter sp. JWB
KEGG pathway acet01250
Class: Pathway map

Modules complete in this genome:
- dTDP-L-Rha biosynthesis, Glc-1P => dTDP-L-Rha (M00793)
- UDP-GlcA/GalA biosynthesis, UDP-Glc => UDP-GlcA => UDP-GalA (M00999)
- UDP-Galf biosynthesis, UDP-Glc => UDP-Galf (M01004)
- GDP-Man biosynthesis, Fru-6P => GDP-Man (M01000)
